A KEGG organism pathway
Organism: Bacillus subtilis subsp. subtilis AG1839 (Prokaryotes > Bacteria > Bacilli > Bacillus)
Derived from the reference map by orthology, which does not show that the pathway is active here.

Reactions
* Succinate + Quinone => Fumarate + Hydroquinone. Quinone + Succinate <=> Hydroquinone + Fumarate (R02164, EC 1.3.5.1). Catalysed by succinate dehydrogenase flavoprotein subunit: sdhA (BSUB_03032); succinate dehydrogenase iron-sulfur subunit: sdhB (BSUB_03031); succinate dehydrogenase cytochrome b subunit: sdhC (BSUB_03033).

Other genes on the map
* ndh (BSUB_01338): NADH dehydrogenase [K03885; EC 1.6.5.9]
* yumB (BSUB_03428): NAD-disulfide oxidoreductase [K03885; EC 1.6.5.9]
* qcrA (BSUB_02423): menaquinol:cytochrome c oxidoreductase iron-sulfur subunit [K03886; EC 7.1.1.8]
* qcrB (BSUB_02422): cytochrome b6 [K03887; EC 7.1.1.8]
* qcrC (BSUB_02421): menaquinol:cytochrome c oxidoreductase cytochrome cc subunit [K03888; EC 7.1.1.8]
* ctaO (BSUB_01316): protoheme IX farnesyltransferase [K02257; EC 2.5.1.141]
* ctaB (BSUB_01617): protoheme IX farnesyltransferase [K02257; EC 2.5.1.141]
* ctaF (BSUB_01621): cytochrome caa3 oxidase subunit IV [K02277; EC 7.1.1.9]
* ctaE (BSUB_01620): cytochrome caa3 oxidase subunit III [K02276; EC 7.1.1.9]
* ctaD (BSUB_01619): cytochrome caa3 oxidase subunit I [K02274; EC 7.1.1.9]
* ctaC (BSUB_01618): cytochrome caa3 oxidase subunit II [K02275; EC 7.1.1.9]
* ctaA (BSUB_01616): heme-A synthase [K02259; EC 1.17.99.9]
* qoxD (BSUB_04050): cytochrome aa3-600 quinol oxidase subunit IV [K02829; EC 7.1.1.5]
* qoxC (BSUB_04051): cytochrome aa3-600 quinol oxidase subunit III [K02828; EC 7.1.1.5]
* qoxB (BSUB_04052): cytochrome aa3-600 quinol oxidase subunit I [K02827; EC 7.1.1.5]
* qoxA (BSUB_04053): cytochrome aa3-600 quinol oxidase subunit II [K02826; EC 7.1.1.5]
* ythA (BSUB_03261): cytochrome d oxidase subunit [K00425; EC 7.1.1.7]
* cydA (BSUB_04115): cytochrome bd ubiquinol oxidase subunit I [K00425; EC 7.1.1.7]
* ythB (BSUB_03262): cytochrome bd ubiquinol oxidase subunit II [K00426; EC 7.1.1.7]
* cydB (BSUB_04114): cytochrome bd ubiquinol oxidase subunit II [K00426; EC 7.1.1.7]
* atpA (BSUB_03918): ATP synthase F0F1 subunit alpha [K02111; EC 7.1.2.2, 7.2.2.1]
* atpD (BSUB_03916): ATP synthase F0F1 subunit beta [K02112; EC 7.1.2.2, 7.2.2.1]
* atpG (BSUB_03917): ATP synthase F0F1 subunit gamma [K02115]
* atpH (BSUB_03919): ATP synthase F0F1 subunit delta [K02113]
* atpC (BSUB_03915): ATP synthase F0F1 subunit epsilon [K02114]
* atpB (BSUB_03922): ATP synthase F0F1 subunit A [K02108]
* atpF (BSUB_03920): ATP synthase F0F1 subunit B [K02109]
* atpE (BSUB_03921): ATP synthase F0F1 subunit C [K02110]
* ppaC (BSUB_04307): manganese-dependent inorganic pyrophosphatase [K15986; EC 3.6.1.1]
* ppaX (BSUB_03727): pyrophosphatase PpaX [K06019; EC 3.6.1.1]

Name of this pathway: Oxidative phosphorylation - Bacillus subtilis subsp. subtilis AG1839
KEGG pathway bsut00190
Class: Metabolism > Energy metabolism

Modules complete in this genome
* Cytochrome bc1 complex respiratory unit (M00151)
* Cytochrome c oxidase, prokaryotes (M00155)
* Cytochrome aa3-600 menaquinol oxidase (M00416)
* F-type ATPase, prokaryotes and chloroplasts (M00157)
